ecHuman-GEM-integrated (HanhanXioyoge/ECOMAP): Reactions with no subsystem (part 42 of 100)
Organism: Homo sapiens
24260 reactions and 1890 genes.

- glucosylceramide pool + UDP-galactose -> H+ + LacCer pool + UDP in the cytosol. UDP-alpha-D-galactose:beta-D-glucosyl-(1<->1)-ceramide 4-beta-D-galactosyltransferase (EC 2.4.1.-), encoded by B4GALT1.
- glucosylceramide pool + UDP-galactose -> H+ + LacCer pool + UDP in the cytosol. UDP-alpha-D-galactose:beta-D-glucosyl-(1<->1)-ceramide 4-beta-D-galactosyltransferase (EC 2.4.1.-), encoded by UGGT2.
- glucosylceramide pool + UDP-galactose -> H+ + LacCer pool + UDP in the cytosol. UDP-alpha-D-galactose:beta-D-glucosyl-(1<->1)-ceramide 4-beta-D-galactosyltransferase (EC 2.4.1.-), encoded by GALNT7.
- H2O + sphingosine-1-phosphate -> Pi + sphingosine in the cytosol. 3-sn-phosphatidate phosphohydrolase (EC 3.1.3.4), encoded by LPIN1.
- H2O + sphingosine-1-phosphate -> Pi + sphingosine in the cytosol. 3-sn-phosphatidate phosphohydrolase (EC 3.1.3.4), encoded by PLPP2.
- H2O + sphingosine-1-phosphate -> Pi + sphingosine in the cytosol. 3-sn-phosphatidate phosphohydrolase (EC 3.1.3.4), encoded by PLPP3.
- sphingosine-1-phosphate -> ethanolamine-phosphate + hexadecenal in the cytosol. sphingosine-1-phosphate palmitaldehyde-lyase (phosphoethanolamine-forming) (EC 4.1.2.27), encoded by SGPL1.
- H+ + hexadecenal + NADPH -> hexadecanal + NADP+ in the cytosol. hexadecanal:NADP+ delta2-oxidoreductase (EC 1.3.1.27), no gene assigned.
- H2O + SM pool -> ceramide pool + H+ + phosphocholine in the cytosol. Sphingomyelin cholinephosphohydrolase (EC 3.1.4.12), encoded by SMPD3.
- H2O + SM pool -> ceramide pool + H+ + phosphocholine in the cytosol. Sphingomyelin cholinephosphohydrolase (EC 3.1.4.12), encoded by SMPD2.
- H2O + SM pool -> ceramide pool + H+ + phosphocholine in the cytosol. Sphingomyelin cholinephosphohydrolase (EC 3.1.4.12), encoded by SMPD4.
- H2O + SM pool -> ceramide pool + H+ + phosphocholine in the cytosol. Sphingomyelin cholinephosphohydrolase (EC 3.1.4.12), encoded by SMPD1.
- H2O + SM pool -> ceramide pool + H+ + phosphocholine in the cytosol. Sphingomyelin cholinephosphohydrolase (EC 3.1.4.12), encoded by ENPP7.
- H2O + SM pool -> sphingosylphosphorylcholine + fatty acid pool in the cytosol. MAR08245, no gene assigned.
- H2O + sphingosylphosphorylcholine -> H+ + phosphocholine + sphingosine in the cytosol. MAR08246_EXP_1 (EC 3.1.4.12), encoded by SMPD3.
- H2O + sphingosylphosphorylcholine -> H+ + phosphocholine + sphingosine in the cytosol. MAR08246_EXP_2 (EC 3.1.4.12), encoded by SMPD2.
- H2O + sphingosylphosphorylcholine -> H+ + phosphocholine + sphingosine in the cytosol. MAR08246_EXP_3 (EC 3.1.4.12), encoded by SMPD4.
- H2O + sphingosylphosphorylcholine -> H+ + phosphocholine + sphingosine in the cytosol. MAR08246_EXP_4 (EC 3.1.4.12), encoded by SMPD1.
- H2O + sphingosylphosphorylcholine -> H+ + phosphocholine + sphingosine in the cytosol. MAR08246_EXP_5 (EC 3.1.4.12), encoded by ENPP7.
- 2-arachidonoylglycerol + O2 -> 12-hydroperoxyeicosatetraenoate-glyceryl-ester in the cytosol. MAR01350_EXP_1 (EC 1.14.99.1), encoded by PTGS2.
- 2-arachidonoylglycerol + O2 -> 12-hydroperoxyeicosatetraenoate-glyceryl-ester in the cytosol. MAR01350_EXP_2 (EC 1.14.99.1), encoded by PTGS1.
- NADP+ + prostaglandin-PGE2-glyceryl ester -> 15-oxo-prostaglandin E2-glyceryl ester + H+ + NADPH in the cytosol. (reversible) (EC 1.1.1.141), encoded by HPGD.
- 15-oxo-prostaglandin E2-glyceryl ester + H+ + NADPH -> NADP+ + prostaglandin-PGE2-glyceryl ester in the cytosol. MAR01344 (EC 1.1.1.141), encoded by HPGD.
- prostaglandin-PGE2-glyceryl ester -> H2O + prostaglandin-PGB2-glyceryl ester in the cytosol. (reversible), no gene assigned.
- H2O + prostaglandin-PGB2-glyceryl ester -> prostaglandin-PGE2-glyceryl ester in the cytosol. MAR01345, no gene assigned.
- H+ + NADPH + O2 + octanoic acid -> H2O + NADP+ + 7-Hydroxy-Octanoate in the cytosol. Formation of 7-Hydroxy-Octanoate, no gene assigned.
- acetylcholine + H2O -> acetate + choline + H+ in the cytosol. Acetylcholine aectylhydrolase (EC 3.1.1.7, 3.1.1.8), encoded by BCHE.
- 1-acylglycerol-LD-TG1 pool + H2O -> glycerol + H+ + fatty acid pool in the cytosol. 1-acylglycerol acylhydrolase (EC 3.1.1.23), encoded by MGLL.
- 1-acylglycerol-LD-TG1 pool + H2O -> glycerol + H+ + fatty acid pool in the cytosol. 1-acylglycerol acylhydrolase (EC 3.1.1.23), encoded by ABHD12.
- 1-acylglycerol-LD-TG1 pool + H2O -> glycerol + H+ + fatty acid pool in the cytosol. 1-acylglycerol acylhydrolase (EC 3.1.1.23), encoded by ABHD6.
- 1,2-diacylglycerol-LD-TAG pool + H2O -> 1-acylglycerol-LD-TG1 pool + H+ + fatty acid pool in the cytosol. 1,2-diacyl-sn-glycerol acylhydrolase (EC 3.1.1.3), encoded by PNLIP.
- 1,2-diacylglycerol-LD-TAG pool + H2O -> 1-acylglycerol-LD-TG1 pool + H+ + fatty acid pool in the cytosol. 1,2-diacyl-sn-glycerol acylhydrolase (EC 3.1.1.3), encoded by PNPLA2.
- 1,2-diacylglycerol-LD-TAG pool + H2O -> 1-acylglycerol-LD-TG1 pool + H+ + fatty acid pool in the cytosol. 1,2-diacyl-sn-glycerol acylhydrolase (EC 3.1.1.3), encoded by LIPF.
- 1,2-diacylglycerol-LD-TAG pool + H2O -> 1-acylglycerol-LD-TG1 pool + H+ + fatty acid pool in the cytosol. 1,2-diacyl-sn-glycerol acylhydrolase (EC 3.1.1.3), encoded by PNLIPRP1.
- 1,2-diacylglycerol-LD-TAG pool + H2O -> 1-acylglycerol-LD-TG1 pool + H+ + fatty acid pool in the cytosol. 1,2-diacyl-sn-glycerol acylhydrolase (EC 3.1.1.3), encoded by PNLIPRP3.
- 1,2-diacylglycerol-LD-TAG pool + H2O -> 1-acylglycerol-LD-TG1 pool + H+ + fatty acid pool in the cytosol. 1,2-diacyl-sn-glycerol acylhydrolase (EC 3.1.1.3), encoded by PNLIPRP2.
- 1,2-diacylglycerol-LD-TAG pool + H2O -> 1-acylglycerol-LD-TG1 pool + H+ + fatty acid pool in the cytosol. 1,2-diacyl-sn-glycerol acylhydrolase (EC 3.1.1.3), encoded by LIPE.
- 1,2-diacylglycerol-LD-TAG pool + H2O -> 1-acylglycerol-LD-TG1 pool + H+ + fatty acid pool in the cytosol. 1,2-diacyl-sn-glycerol acylhydrolase (EC 3.1.1.3), encoded by PNPLA3.
- 1,2-diacylglycerol-LD-TAG pool + H2O -> 1-acylglycerol-LD-TG1 pool + H+ + fatty acid pool in the cytosol. 1,2-diacyl-sn-glycerol acylhydrolase (EC 3.1.1.3), encoded by LIPG.
- 1,2-diacylglycerol-LD-TAG pool + H2O -> 1-acylglycerol-LD-TG1 pool + H+ + fatty acid pool in the cytosol. 1,2-diacyl-sn-glycerol acylhydrolase (EC 3.1.1.3), encoded by AADAC.
- 1,2-diacylglycerol-LD-TAG pool + H2O -> 1-acylglycerol-LD-TG1 pool + H+ + fatty acid pool in the cytosol. 1,2-diacyl-sn-glycerol acylhydrolase (EC 3.1.1.3), encoded by DAGLA.
- 1,2-diacylglycerol-LD-TAG pool + H2O -> 1-acylglycerol-LD-TG1 pool + H+ + fatty acid pool in the cytosol. 1,2-diacyl-sn-glycerol acylhydrolase (EC 3.1.1.3), encoded by DAGLB.
- 1,2-diacylglycerol-LD-TAG pool + H2O -> 1-acylglycerol-LD-TG1 pool + H+ + fatty acid pool in the cytosol. 1,2-diacyl-sn-glycerol acylhydrolase (EC 3.1.1.3), encoded by LIPC.
- 1,2-diacylglycerol-LD-TAG pool + H2O -> 1-acylglycerol-LD-TG1 pool + H+ + fatty acid pool in the cytosol. 1,2-diacyl-sn-glycerol acylhydrolase (EC 3.1.1.3), encoded by CEL.
- H2O + TAG-LD pool -> 1,2-diacylglycerol-LD-TAG pool + H+ + fatty acid pool in the cytosol. triacylglycerol acylhydrolase (EC 3.1.1.3), encoded by PNLIPRP3.
- H2O + TAG-LD pool -> 1,2-diacylglycerol-LD-TAG pool + H+ + fatty acid pool in the cytosol. triacylglycerol acylhydrolase (EC 3.1.1.3), encoded by PNLIPRP2.
- H2O + TAG-LD pool -> 1,2-diacylglycerol-LD-TAG pool + H+ + fatty acid pool in the cytosol. triacylglycerol acylhydrolase (EC 3.1.1.3), encoded by LIPE.
- H2O + TAG-LD pool -> 1,2-diacylglycerol-LD-TAG pool + H+ + fatty acid pool in the cytosol. triacylglycerol acylhydrolase (EC 3.1.1.3), encoded by PNPLA3.
- H2O + TAG-LD pool -> 1,2-diacylglycerol-LD-TAG pool + H+ + fatty acid pool in the cytosol. triacylglycerol acylhydrolase (EC 3.1.1.3), encoded by LIPG.
- H2O + TAG-LD pool -> 1,2-diacylglycerol-LD-TAG pool + H+ + fatty acid pool in the cytosol. triacylglycerol acylhydrolase (EC 3.1.1.3), encoded by AADAC.
- H2O + TAG-LD pool -> 1,2-diacylglycerol-LD-TAG pool + H+ + fatty acid pool in the cytosol. triacylglycerol acylhydrolase (EC 3.1.1.3), encoded by DAGLA.
- H2O + TAG-LD pool -> 1,2-diacylglycerol-LD-TAG pool + H+ + fatty acid pool in the cytosol. triacylglycerol acylhydrolase (EC 3.1.1.3), encoded by DAGLB.
- H2O + TAG-LD pool -> 1,2-diacylglycerol-LD-TAG pool + H+ + fatty acid pool in the cytosol. triacylglycerol acylhydrolase (EC 3.1.1.3), encoded by LIPC.
- H2O + TAG-LD pool -> 1,2-diacylglycerol-LD-TAG pool + H+ + fatty acid pool in the cytosol. triacylglycerol acylhydrolase (EC 3.1.1.3), encoded by CEL.
- 1-acylglycerol-chylomicron pool + H2O -> fatty acid-chylomicron pool + glycerol in the cytosol. 1-acylglycerol acylhydrolase (EC 3.1.1.23), encoded by ABHD12.
- 1-acylglycerol-chylomicron pool + H2O -> fatty acid-chylomicron pool + glycerol in the cytosol. 1-acylglycerol acylhydrolase (EC 3.1.1.23), encoded by ABHD6.
- VLDL -> 10385 TAG-VLDL pool + VLDL remnant in the extracellular. MAR00006_EXP_1 (EC 3.1.1.34, 3.1.1.23), encoded by MGLL.
- H2O + TAG-VLDL pool -> 1,2-diacylglycerol-VLDL pool + fatty acid-VLDL pool in the extracellular. triacylglycerol acylhydrolase (EC 3.1.1.34), encoded by LPL.
- 1,2-diacylglycerol-VLDL pool + H2O -> 1-acylglycerol-VLDL pool + fatty acid-VLDL pool in the extracellular. 1,2-diacyl-sn-glycerol acylhydrolase (EC 3.1.1.34), encoded by LPL.
- VLDL -> 10385 TAG-VLDL pool + VLDL remnant in the extracellular. MAR00006_EXP_2 (EC 3.1.1.34, 3.1.1.23), encoded by ABHD12.
- VLDL -> 10385 TAG-VLDL pool + VLDL remnant in the extracellular. MAR00006_EXP_3 (EC 3.1.1.34, 3.1.1.23), encoded by SDC1.
- VLDL -> 10385 TAG-VLDL pool + VLDL remnant in the extracellular. MAR00006_EXP_4 (EC 3.1.1.34, 3.1.1.23), encoded by ABHD6.
- VLDL -> 10385 TAG-VLDL pool + VLDL remnant in the extracellular. MAR00006_EXP_5 (EC 3.1.1.34, 3.1.1.23), encoded by LPL.
- VLDL -> 10385 TAG-VLDL pool + VLDL remnant in the extracellular. MAR00006_EXP_6 (EC 3.1.1.34, 3.1.1.23), encoded by GPIHBP1.
- 1-acylglycerol-VLDL pool + H2O -> fatty acid-VLDL pool + glycerol in the cytosol. 1-acylglycerol acylhydrolase (EC 3.1.1.23), encoded by MGLL.
- 1-acylglycerol-VLDL pool + H2O -> fatty acid-VLDL pool + glycerol in the cytosol. 1-acylglycerol acylhydrolase (EC 3.1.1.23), encoded by ABHD12.
- 1-acylglycerol-VLDL pool + H2O -> fatty acid-VLDL pool + glycerol in the cytosol. 1-acylglycerol acylhydrolase (EC 3.1.1.23), encoded by ABHD6.
- HDL -> 20 cholesterol + 160 cholesterol-ester pool + HDL remnant in the extracellular. MAR00013 (EC 3.1.1.34), encoded by LPL.
- cholesterol + PC-LD pool -> 2-lysolecithin pool + cholesterol-ester pool in the extracellular. Lecithin-Cholesterol Acyltransferase (EC 2.3.1.43), encoded by LCAT.
- LDL -> 680 cholesterol + 1515 cholesterol-ester pool + LDL remnant in the extracellular. MAR00014 (EC 3.1.1.34), encoded by LPL.
- NEFA blood pool in -> 0.0048 (10Z)-heptadecenoic acid + 0.0016 (11Z,14Z)-eicosadienoic acid + 0.0016 (11Z,14Z,17Z)-eicosatrienoic acid + 0.0001 (13Z)-eicosenoic acid + 0.0001 (13Z)-octadecenoic acid + 0.0001 (13Z,16Z)-docosadienoic acid + 0.0001 (4Z,7Z,10Z,13Z,16Z)-DPA + 0.0001 (6Z,9Z)-octadecadienoic acid + 0.0001 (6Z,9Z,12Z,15Z,18Z)-TPA + 0.0001 (6Z,9Z,12Z,15Z,18Z,21Z)-THA + 0.0001 (7Z)-octadecenoic acid + 0.0001 (7Z)-tetradecenoic acid + 0.0001 (9E)-tetradecenoic acid + 0.0001 (9Z,12Z,15Z,18Z)-TTA + 0.0001 (9Z,12Z,15Z,18Z,21Z)-TPA + 0.0001 10,13,16,19-docosatetraenoic acid + 0.0001 10,13,16-docosatriynoic acid + 0.0001 12,15,18,21-tetracosatetraenoic acid + 0.0001 13,16,19-docosatrienoic acid + 0.0001 7-palmitoleic acid + 0.0001 8,11-eicosadienoic acid + 0.0001 9-eicosenoic acid + 0.0001 9-heptadecylenic acid + 0.0017 adrenic acid + 0.0137 arachidonate + 0.0007 behenic acid + 0.0005 cerotic acid + 0.0001 cis-cetoleic acid + 0.0002 cis-erucic acid + 0.0001 cis-gondoic acid + 0.0001 cis-vaccenic acid + 0.0046 DHA + 0.0025 dihomo-gamma-linolenate + 0.0019 DPA + 0.0011 eicosanoate + 0.0001 elaidate + 0.002 EPA + 0.0048 gamma-linolenate + 0.0001 heneicosanoic acid + 0.0034 lauric acid + 0.0012 lignocerate + 0.071 linoleate + 0.0005 linolenate + 0.0056 margaric acid + 0.0005 mead acid + 0.0283 myristic acid + 0.0003 nervonic acid + 0.0001 nonadecylic acid + 0.3746 oleate + 0.0001 omega-3-arachidonic acid + 0.2949 palmitate + 0.0686 palmitolate + 0.003 pentadecylic acid + 0.0001 physeteric acid + 0.1031 stearate + 0.0001 stearidonic acid + 0.0002 tricosanoic acid + 0.0001 tridecylic acid + 0.0001 ximenic acid in the extracellular. MAR00015, no gene assigned.
- SMCFA-blood-pool -> 0.125 butyrate + 0.125 decanoic acid + 0.125 heptylic acid + 0.125 hexanoic acid + 0.125 nonanoic acid + 0.125 octanoic acid + 0.125 undecylic acid + 0.125 valeric acid in the extracellular. MAR00017, no gene assigned.
- 2(S)-pristanal + H2O + NAD+ -> 2 H+ + NADH + pristanic acid in the cytosol. Aldehyde Dehydrogenase (Pristanal, NAD), encoded by ALDH3A2.
- ATP + CoA + pristanic acid -> AMP + PPi + Pristanoyl Coenzyme A in the cytosol. Fatty-Acid- Coenzyme A Ligase (EC 6.2.1.3), encoded by SLC27A2.
- glycogenin + 8 H2O -> 8 glucose + Glycogen, Structure 4 (Glycogenin-1,6-{2[1,4-Glc], [1,4-Glc]}) in the extracellular. Alpha-Amylase, Extracellular (Glygn2 -> Glygn4) (EC 3.2.1.1), encoded by SLC7A9 and SLC3A1.
- 3-keto-beta-D-galactose + glucose -> 3-ketolactose + H2O in the extracellular. 3-Ketolactose galactohydrolase (EC 3.2.1.23), encoded by LCT and GLB1L and GLB1 and TMPPE.
- 3-ketolactose + H+ + NADH -> lactose + NAD+ in the extracellular. Lactose:(acceptor) 3-oxidoreductase (reversible) (EC 1.1.99.13), no gene assigned.
- H2O + lactose -> galactose + glucose in the extracellular. Lactose galactohydrolase (EC 3.2.1.23, 3.2.1.108), encoded by LCT and GLB1L and GLB1 and TMPPE.
- galactose + glucosylceramide pool -> H2O + LacCer pool in the extracellular. MAR00766_EXP_1 (EC 3.2.1.23), encoded by LCT.
- galactose + glucosylceramide pool -> H2O + LacCer pool in the extracellular. MAR00766_EXP_2 (EC 3.2.1.23), encoded by GLB1L.
- galactose + glucosylceramide pool -> H2O + LacCer pool in the extracellular. MAR00766_EXP_3 (EC 3.2.1.23), encoded by GLB1.
- ATP [cytosol] + galactose [extracellular] + H2O [cytosol] + 2 Na+ [extracellular] -> ADP [cytosol] + galactose [cytosol] + H+ [cytosol] + 2 Na+ [cytosol] + Pi [cytosol]. Transport of D-Galactose from Extracellular Space to Cytosol of Mucosal Cells in Small Intestine, encoded by SLC5A1.
- ATP [cytosol] + glucose [extracellular] + H2O [cytosol] + 2 Na+ [extracellular] -> ADP [cytosol] + glucose [cytosol] + H+ [cytosol] + 2 Na+ [cytosol] + Pi [cytosol]. Transport of D-Glucose from Extracellular Space to Cytosol of Mucosal Cells in Small Intestine, encoded by SLC5A1.
- lactose + NAD+ -> 3-ketolactose + H+ + NADH in the extracellular. Lactose:(acceptor) 3-oxidoreductase (EC 1.1.99.13), no gene assigned.
- 3-ketolactose + H2O -> 3-keto-beta-D-galactose + glucose in the extracellular. 3-Ketolactose galactohydrolase (reversible) (EC 3.2.1.23), encoded by LCT and GLB1L and GLB1 and TMPPE.
- H2O + Glycogen, Structure 4 (Glycogenin-1,6-{2[1,4-Glc], [1,4-Glc]}) -> glucose + Glycogen, Structure 5 (Glycogenin-2[1,4-Glc]) in the extracellular. Oligo-1, 6-Glucosidase (Glygn4 -> Glygn5), Extracellular (EC 3.2.1.10), encoded by SI.
- glycogenin + 8 H2O -> 8 glucose + Glycogen, Structure 4 (Glycogenin-1,6-{2[1,4-Glc], [1,4-Glc]}) in the extracellular. Alpha-Amylase, Extracellular (Glygn2 -> Glygn4) (EC 3.2.1.1), encoded by SLC3A2.
- glycogenin + 8 H2O -> 8 glucose + Glycogen, Structure 4 (Glycogenin-1,6-{2[1,4-Glc], [1,4-Glc]}) in the extracellular. Alpha-Amylase, Extracellular (Glygn2 -> Glygn4) (EC 3.2.1.1), encoded by AMY1B.
- glycogenin + 8 H2O -> 8 glucose + Glycogen, Structure 4 (Glycogenin-1,6-{2[1,4-Glc], [1,4-Glc]}) in the extracellular. Alpha-Amylase, Extracellular (Glygn2 -> Glygn4) (EC 3.2.1.1), encoded by AMY1C.
- glycogenin + 8 H2O -> 8 glucose + Glycogen, Structure 4 (Glycogenin-1,6-{2[1,4-Glc], [1,4-Glc]}) in the extracellular. Alpha-Amylase, Extracellular (Glygn2 -> Glygn4) (EC 3.2.1.1), encoded by AMY1A.
- glycogenin + 8 H2O -> 8 glucose + Glycogen, Structure 4 (Glycogenin-1,6-{2[1,4-Glc], [1,4-Glc]}) in the extracellular. Alpha-Amylase, Extracellular (Glygn2 -> Glygn4) (EC 3.2.1.1), encoded by AMY2B.
- glycogenin + 8 H2O -> 8 glucose + Glycogen, Structure 4 (Glycogenin-1,6-{2[1,4-Glc], [1,4-Glc]}) in the extracellular. Alpha-Amylase, Extracellular (Glygn2 -> Glygn4) (EC 3.2.1.1), encoded by AMY2A.
- ATP + glycerol -> ADP + H+ + sn-glycerol-3-phosphate in the mitochondria. ATP:glycerol 3-phosphotransferase (EC 2.7.1.30), encoded by GK5.
- FAD + sn-glycerol-3-phosphate -> DHAP + FADH2 in the mitochondria. sn-Glycerol-3-phosphate:(acceptor) 2-oxidoreductase (EC 1.1.5.3), encoded by GPD2.
- sn-glycerol-3-phosphate + acyl-CoA pool -> CoA + 1-acylglycerol-3P pool in the mitochondria. acyl-CoA:sn-glycerol-3-phosphate 1-O-acyltransferase (EC 2.3.1.15), encoded by GPAM.
- 1-acylglycerol-3P pool + acyl-CoA pool -> CoA + phosphatidate-CL pool in the mitochondria. acyl-CoA:1-acyl-sn-glycerol-3-phosphate 2-O-acyltransferase (EC 2.3.1.51), encoded by ABHD5.
- CTP + H+ + phosphatidate-CL pool -> CDP-diacylglycerol-CL pool + PPi in the mitochondria. MAR00581_EXP_1 (EC 2.7.7.41), encoded by CDS2.
- CDP-diacylglycerol-CL pool + sn-glycerol-3-phosphate -> CMP + H+ + PGP-CL pool in the mitochondria. MAR00582 (EC 2.7.8.5), encoded by PGS1.
- H2O + PGP-CL pool -> PG-CL pool + Pi in the mitochondria. MAR00584 (EC 3.1.3.27), no gene assigned.
- CDP-diacylglycerol-CL pool + PG-CL pool -> CL pool + CMP + H+ in the mitochondria. CDP-diacylglycerol:phosphatidylglycerol 3-phosphatidyltransferase (EC 2.7.8.-), encoded by CRLS1.
- CTP + H+ + phosphatidate-CL pool -> CDP-diacylglycerol-CL pool + PPi in the mitochondria. MAR00581_EXP_2 (EC 2.7.7.41), encoded by CDS1.
- 1-acylglycerol-3P pool + acyl-CoA pool -> CoA + phosphatidate-CL pool in the mitochondria. acyl-CoA:1-acyl-sn-glycerol-3-phosphate 2-O-acyltransferase (EC 2.3.1.51), encoded by AGPAT4.
- 1-acylglycerol-3P pool + acyl-CoA pool -> CoA + phosphatidate-CL pool in the mitochondria. acyl-CoA:1-acyl-sn-glycerol-3-phosphate 2-O-acyltransferase (EC 2.3.1.51), encoded by MBOAT2.
- 1-acylglycerol-3P pool + acyl-CoA pool -> CoA + phosphatidate-CL pool in the mitochondria. acyl-CoA:1-acyl-sn-glycerol-3-phosphate 2-O-acyltransferase (EC 2.3.1.51), encoded by AGPAT5.
- 1-acylglycerol-3P pool + acyl-CoA pool -> CoA + phosphatidate-CL pool in the mitochondria. acyl-CoA:1-acyl-sn-glycerol-3-phosphate 2-O-acyltransferase (EC 2.3.1.51), encoded by AGPAT3.
- 1-acylglycerol-3P pool + acyl-CoA pool -> CoA + phosphatidate-CL pool in the mitochondria. acyl-CoA:1-acyl-sn-glycerol-3-phosphate 2-O-acyltransferase (EC 2.3.1.51), encoded by AGPAT2.
- 1-acylglycerol-3P pool + acyl-CoA pool -> CoA + phosphatidate-CL pool in the mitochondria. acyl-CoA:1-acyl-sn-glycerol-3-phosphate 2-O-acyltransferase (EC 2.3.1.51), encoded by MBOAT1.
- 1-acylglycerol-3P pool + acyl-CoA pool -> CoA + phosphatidate-CL pool in the mitochondria. acyl-CoA:1-acyl-sn-glycerol-3-phosphate 2-O-acyltransferase (EC 2.3.1.51), encoded by LCLAT1.
- 1-acylglycerol-3P pool + acyl-CoA pool -> CoA + phosphatidate-CL pool in the mitochondria. acyl-CoA:1-acyl-sn-glycerol-3-phosphate 2-O-acyltransferase (EC 2.3.1.51), encoded by AGPAT1.
- sn-glycerol-3-phosphate + acyl-CoA pool -> CoA + 1-acylglycerol-3P pool in the mitochondria. acyl-CoA:sn-glycerol-3-phosphate 1-O-acyltransferase (EC 2.3.1.15), encoded by GPAT3.
- sn-glycerol-3-phosphate + acyl-CoA pool -> CoA + 1-acylglycerol-3P pool in the mitochondria. acyl-CoA:sn-glycerol-3-phosphate 1-O-acyltransferase (EC 2.3.1.15), encoded by GPAT4.
- sn-glycerol-3-phosphate + acyl-CoA pool -> CoA + 1-acylglycerol-3P pool in the mitochondria. acyl-CoA:sn-glycerol-3-phosphate 1-O-acyltransferase (EC 2.3.1.15), encoded by GPAT2.
- ATP + glycerol -> ADP + H+ + sn-glycerol-3-phosphate in the mitochondria. ATP:glycerol 3-phosphotransferase (EC 2.7.1.30), encoded by GK2.
- ATP + glycerol -> ADP + H+ + sn-glycerol-3-phosphate in the mitochondria. ATP:glycerol 3-phosphotransferase (EC 2.7.1.30), encoded by GK.
- ATP + glycerol -> ADP + H+ + sn-glycerol-3-phosphate in the mitochondria. ATP:glycerol 3-phosphotransferase (EC 2.7.1.30), encoded by GK3.
- glycerol + NADP+ -> glyceraldehyde + H+ + NADPH in the mitochondria. glycerol:NADP+ oxidoreductase (EC 1.1.1.1, 1.1.1.2, 1.1.1.21, 1.1.1.72), encoded by AKR1B1.
- glyceraldehyde + H2O + NAD+ -> glycerate + 2 H+ + NADH in the mitochondria. D-Glyceraldehyde:NAD+ oxidoreductase (EC 1.2.1.3), encoded by ALDH3A2.
- ATP + glycerate -> 3-phospho-D-glycerate + ADP + H+ in the mitochondria. ATP:(R)-glycerate 3-phosphotransferase (EC 2.7.1.31), encoded by GLYCTK.
- glyceraldehyde + H2O + NAD+ -> glycerate + 2 H+ + NADH in the mitochondria. D-Glyceraldehyde:NAD+ oxidoreductase (EC 1.2.1.3), encoded by ALDH2.
- glyceraldehyde + H2O + NAD+ -> glycerate + 2 H+ + NADH in the mitochondria. D-Glyceraldehyde:NAD+ oxidoreductase (EC 1.2.1.3), encoded by ALDH1B1.
- glyceraldehyde + H2O + NAD+ -> glycerate + 2 H+ + NADH in the mitochondria. D-Glyceraldehyde:NAD+ oxidoreductase (EC 1.2.1.3), encoded by ALDH9A1.
- glyceraldehyde + H2O + NAD+ -> glycerate + 2 H+ + NADH in the mitochondria. D-Glyceraldehyde:NAD+ oxidoreductase (EC 1.2.1.3), encoded by ALDH7A1.
- glycerol + NADP+ -> glyceraldehyde + H+ + NADPH in the mitochondria. glycerol:NADP+ oxidoreductase (EC 1.1.1.1, 1.1.1.2, 1.1.1.21, 1.1.1.72), encoded by ADH1C.
- glycerol + NADP+ -> glyceraldehyde + H+ + NADPH in the mitochondria. glycerol:NADP+ oxidoreductase (EC 1.1.1.1, 1.1.1.2, 1.1.1.21, 1.1.1.72), encoded by AKR1A1.
- glycerol + NADP+ -> glyceraldehyde + H+ + NADPH in the mitochondria. glycerol:NADP+ oxidoreductase (EC 1.1.1.1, 1.1.1.2, 1.1.1.21, 1.1.1.72), encoded by ADH6.
- glycerol + NADP+ -> glyceraldehyde + H+ + NADPH in the mitochondria. glycerol:NADP+ oxidoreductase (EC 1.1.1.1, 1.1.1.2, 1.1.1.21, 1.1.1.72), encoded by ADH1A.
- glycerol + NADP+ -> glyceraldehyde + H+ + NADPH in the mitochondria. glycerol:NADP+ oxidoreductase (EC 1.1.1.1, 1.1.1.2, 1.1.1.21, 1.1.1.72), encoded by ADH7.
- glycerol + NADP+ -> glyceraldehyde + H+ + NADPH in the mitochondria. glycerol:NADP+ oxidoreductase (EC 1.1.1.1, 1.1.1.2, 1.1.1.21, 1.1.1.72), encoded by ADH1B.
- glycerol + NADP+ -> glyceraldehyde + H+ + NADPH in the mitochondria. glycerol:NADP+ oxidoreductase (EC 1.1.1.1, 1.1.1.2, 1.1.1.21, 1.1.1.72), encoded by ADH5.
- glycerol + NADP+ -> glyceraldehyde + H+ + NADPH in the mitochondria. glycerol:NADP+ oxidoreductase (EC 1.1.1.1, 1.1.1.2, 1.1.1.21, 1.1.1.72), encoded by AKR1B10.
- glycerol + NADP+ -> glyceraldehyde + H+ + NADPH in the mitochondria. glycerol:NADP+ oxidoreductase (EC 1.1.1.1, 1.1.1.2, 1.1.1.21, 1.1.1.72), encoded by ADH4.
- 2 bile-PC pool + PC-LD pool + PE-LD pool -> phospholipids extracellular pool in the extracellular. MAR00477, no gene assigned.
- DHAP + H+ + NADH -> NAD+ + sn-glycerol-3-phosphate in the peroxisome. sn-Glycerol-3-phosphate:NAD+ 2-oxidoreductase (EC 1.1.1.8), encoded by GPD1L.
- DHAP + H+ + NADH -> NAD+ + sn-glycerol-3-phosphate in the peroxisome. sn-Glycerol-3-phosphate:NAD+ 2-oxidoreductase (EC 1.1.1.8), encoded by GPD1.
- ATP + butyrate + CoA -> AMP + butyryl-CoA + PPi in the mitochondria. Fatty-Acid- Coenzyme A Ligase (Butanoate), Mitochondrial (EC 6.2.1.2), encoded by ACSM1.
- butyryl-CoA + L-carnitine -> CoA + O-butanoylcarnitine in the mitochondria. (reversible) (EC 2.3.1.7), encoded by CRAT.
- CoA + O-butanoylcarnitine -> butyryl-CoA + L-carnitine in the mitochondria. MAR00161_EXP_1 (EC 2.3.1.7), encoded by CRAT.
- butyryl-CoA + L-carnitine -> CoA + O-butanoylcarnitine in the mitochondria. (reversible) (EC 2.3.1.7), encoded by CPT2.
- CoA + O-butanoylcarnitine -> butyryl-CoA + L-carnitine in the mitochondria. MAR00161_EXP_2 (EC 2.3.1.7), encoded by CPT2.
- butyryl-CoA + ubiquinone -> crotonyl-CoA + ubiquinol in the mitochondria. Acyl-CoA Oxidase (EC 1.3.3.6), encoded by ACOX3.
- crotonyl-CoA + H2O -> (S)-3-hydroxybutyryl-CoA in the mitochondria. (S)-3-hydroxybutanoyl-CoA hydro-lyase (EC 4.2.1.17), encoded by HADHA and EHHADH and ECHS1.
- (S)-3-hydroxybutyryl-CoA + NAD+ -> acetoacetyl-CoA + H+ + NADH in the mitochondria. (S)-3-Hydroxybutanoyl-CoA:NAD+ oxidoreductase (EC 1.1.1.35, 1.1.1.211), encoded by HSD17B10 and HADHA and HADH.
- acetoacetyl-CoA + acetyl-CoA + H2O -> CoA + H+ + HMG-CoA in the mitochondria. acetyl-CoA:acetoacetyl-CoA C-acetyltransferase (thioester-hydrolysing, carboxymethyl-forming) (EC 2.3.3.10), encoded by HMGCS2.
- HMG-CoA -> acetoacetate + acetyl-CoA in the mitochondria. (S)-3-hydroxy-3-methylglutaryl-CoA acetoacetate-lyase (acetyl-CoA-forming) (EC 4.1.3.4), encoded by HMGCL.
- acetoacetate + ATP + CoA -> acetoacetyl-CoA + AMP + PPi in the mitochondria. Acetoacetate:CoA ligase (AMP-forming) (EC 6.2.1.16), encoded by AACS.
- acetoacetyl-CoA + CoA -> 2 acetyl-CoA in the mitochondria. acetyl-CoA:acetyl-CoA C-acetyltransferase (EC 2.3.1.9), encoded by ACAT1.
- 6(S)-hydroxy-tetradeca-(4E,8Z)-dienoate + acetyl-CoA -> 3-oxo-8(S)-hydroxy-hexadeca-(6E,10Z)-dienoate + CoA in the mitochondria. (reversible) (EC 2.3.1.16, 1.1.1.211), encoded by HADHA and HADHB and ACAA2.
- 3-oxo-8(S)-hydroxy-hexadeca-(6E,10Z)-dienoate + H+ + NADH -> 3(S),8(S)-dihydroxy-(6E,10Z)-hexadecadienoate + NAD+ in the mitochondria. (reversible) (EC 1.1.1.35, 1.1.1.211), encoded by HSD17B10 and HADHA and HADH.
- 3(S),8(S)-dihydroxy-(6E,10Z)-hexadecadienoate -> 8(S)-hydroxy-hexadeca-(2E,6E,10Z)-trienoate + H2O in the mitochondria. MAR01219 (EC 4.2.1.17), encoded by HADHA and EHHADH and ECHS1.
- 8(S)-hydroxy-hexadeca-(2E,6E,10Z)-trienoate + H2O -> 3(S),8(S)-dihydroxy-(6E,10Z)-hexadecadienoate in the mitochondria. (reversible) (EC 4.2.1.17), encoded by HADHA and EHHADH and ECHS1.
- 3(S),8(S)-dihydroxy-(6E,10Z)-hexadecadienoate + NAD+ -> 3-oxo-8(S)-hydroxy-hexadeca-(6E,10Z)-dienoate + H+ + NADH in the mitochondria. MAR01220 (EC 1.1.1.35, 1.1.1.211), encoded by HSD17B10 and HADHA and HADH.
- 3-oxo-8(S)-hydroxy-hexadeca-(6E,10Z)-dienoate + CoA -> 6(S)-hydroxy-tetradeca-(4E,8Z)-dienoate + acetyl-CoA in the mitochondria. MAR01221 (EC 2.3.1.16, 1.1.1.211), encoded by HADHA and HADHB and ACAA2.
- 6(S)-hydroxy-tetradeca-(4E,8Z)-dienoate + O2 -> 6(S)-hydroxy-tetradeca-(2E,4E,8Z)-trienoate + H2O2 in the mitochondria. MAR01223_EXP_1 (EC 1.3.3.6), encoded by ACOX3.
- 6(S)-hydroxy-tetradeca-(2E,4E,8Z)-trienoate + H+ + NADPH -> 6(S)-hydroxy-tetradeca-(2E,8Z)-dienoate + NADP+ in the mitochondria. MAR01222_EXP_1 (EC 1.3.1.34), encoded by DECR1.
- 6(S)-hydroxy-tetradeca-(2E,8Z)-dienoate + NADP+ -> 6(S)-hydroxy-tetradeca-(2E,4E,8Z)-trienoate + H+ + NADPH in the mitochondria. (reversible) (EC 1.3.1.34), encoded by DECR1.
- 6(S)-hydroxy-tetradeca-(2E,4E,8Z)-trienoate + H+ + NADPH -> 6(S)-hydroxy-tetradeca-(2E,8Z)-dienoate + NADP+ in the mitochondria. MAR01222_EXP_2 (EC 1.3.1.34), encoded by DECR2.
- 6(S)-hydroxy-tetradeca-(2E,8Z)-dienoate + NADP+ -> 6(S)-hydroxy-tetradeca-(2E,4E,8Z)-trienoate + H+ + NADPH in the mitochondria. (reversible) (EC 1.3.1.34), encoded by DECR2.
- 6(S)-hydroxy-tetradeca-(2E,8Z)-dienoate + H2O -> 3(S),6(S)-dihydroxy-tetradec-(8Z)-enoate in the mitochondria. MAR01224 (EC 4.2.1.17), encoded by HADHA and EHHADH and ECHS1.
- 3(S),6(S)-dihydroxy-tetradec-(8Z)-enoate + NAD+ -> 3-oxo-6(S)-hydroxy-tetradec-(8Z)-enoate + H+ + NADH in the mitochondria. MAR01225 (EC 1.1.1.35, 1.1.1.211), encoded by HSD17B10 and HADHA and HADH.
- 3-oxo-6(S)-hydroxy-tetradec-(8Z)-enoate + CoA -> 4(S)-hydroxy-dodec-(6Z)-enoate + acetyl-CoA in the mitochondria. MAR01226 (EC 2.3.1.16, 1.1.1.211), encoded by HADHA and HADHB and ACAA2.
- 4(S)-hydroxy-dodec-(6Z)-enoate + CoA -> (2E)-dodecenoyl-CoA + H+ + O2 in the mitochondria. MAR01227, no gene assigned.
- (2E)-dodecenoyl-CoA + H+ + NADPH -> lauroyl-CoA + NADP+ in the mitochondria. Trans-Dodec-2-Enoyl Coenzyme A Reductase (reversible) (EC 1.3.1.38), encoded by PECR.
- lauroyl-CoA + NADP+ -> (2E)-dodecenoyl-CoA + H+ + NADPH in the mitochondria. Trans-Dodec-2-Enoyl Coenzyme A Reductase (EC 1.3.1.38), encoded by PECR.
- (2E)-dodecenoyl-CoA + H+ + NADPH -> lauroyl-CoA + NADP+ in the mitochondria. Trans-Dodec-2-Enoyl Coenzyme A Reductase (reversible) (EC 1.3.1.38), encoded by MECR.
- lauroyl-CoA + NADP+ -> (2E)-dodecenoyl-CoA + H+ + NADPH in the mitochondria. Trans-Dodec-2-Enoyl Coenzyme A Reductase (EC 1.3.1.38), encoded by MECR.
- (2E)-dodecenoyl-CoA + H2O -> (S)-3-hydroxydodecanoyl-CoA in the mitochondria. (S)-3-Hydroxydodecanoyl-CoA hydro-lyase (EC 4.2.1.17), encoded by HADHA and EHHADH and ECHS1.
- (S)-3-hydroxydodecanoyl-CoA + NAD+ -> 3-oxododecanoyl-CoA + H+ + NADH in the mitochondria. (S)-3-hydroxydodecanoyl-CoA:NAD+ oxidoreductase (EC 1.1.1.35, 1.1.1.211), encoded by HSD17B10 and HADHA and HADH.
- 3-oxododecanoyl-CoA + CoA -> acetyl-CoA + decanoyl-CoA in the mitochondria. Decanoyl-CoA:acetyl-CoA C-acyltransferase (EC 2.3.1.16, 1.1.1.211), encoded by HADHA and HADHB and ACAA2.
- acetyl-CoA + L-carnitine -> CoA + O-acetylcarnitine in the mitochondria. Acetyl-CoA:carnitine O-acetyltransferase (reversible) (EC 2.3.1.7), encoded by CRAT.
- CoA + O-acetylcarnitine -> acetyl-CoA + L-carnitine in the mitochondria. Acetyl-CoA:carnitine O-acetyltransferase (EC 2.3.1.7), encoded by CRAT.
- acetyl-CoA + L-carnitine -> CoA + O-acetylcarnitine in the mitochondria. Acetyl-CoA:carnitine O-acetyltransferase (reversible) (EC 2.3.1.7), encoded by CPT2.
- CoA + O-acetylcarnitine -> acetyl-CoA + L-carnitine in the mitochondria. Acetyl-CoA:carnitine O-acetyltransferase (EC 2.3.1.7), encoded by CPT2.
- acetyl-CoA + Cis-6-Dodecenoyl Coenzyme A -> CoA + 3-Oxo-Cis-8-Tetradecenoyl Coenzyme A in the mitochondria. Acetyl Coenzyme A C-Acyltransferase (reversible) (EC 2.3.1.16), encoded by HADHA.
- H+ + NADH + 3-Oxo-Cis-8-Tetradecenoyl Coenzyme A -> NAD+ + (3S)-3-Hydroxy-Cis-8-Tetradecenoyl Coenzyme A in the mitochondria. 3-Hydroxyacyl Coenzyme A Dehydrogenase (reversible) (EC 1.1.1.35), encoded by HSD17B10.
- (3S)-3-Hydroxy-Cis-8-Tetradecenoyl Coenzyme A -> H2O + Trans-2-Cis-8-Tetradecadienoyl Coenzyme A in the mitochondria. Enoyl Coenzyme A Hydratase (reversible) (EC 4.2.1.17), encoded by HADHA.
- Trans-2-Cis-8-Tetradecadienoyl Coenzyme A -> Trans-3-Cis-8-Tetradecadienoyl Coenzyme A in the mitochondria. Dodecenoyl Coenzyme A Isomerase (EC 5.3.3.8), encoded by EHHADH.
- NADP+ + Trans-3-Cis-8-Tetradecadienoyl Coenzyme A -> H+ + NADPH + Trans-2-Cis,Cis-4,8-Tetradecatrienoyl Coenzyme A in the mitochondria. 2,4-Dienoyl Coenzyme A Reductase (NADPH) (reversible) (EC 1.3.1.34), encoded by DECR1.
- Trans-2-Cis,Cis-4,8-Tetradecatrienoyl Coenzyme A -> (3E,5Z,8Z)-Tetradecatrienoyl Coenzyme A in the mitochondria. (reversible) (EC 2.3.1.16), encoded by ECH1.
- (3E,5Z,8Z)-Tetradecatrienoyl Coenzyme A -> trans-2-cis,cis-5,8-tetradecatrienoyl-CoA in the mitochondria. Dodecenoyl Coenzyme A Isomerase (reversible) (EC 5.3.3.8), encoded by EHHADH.
- H2O + trans-2-cis,cis-5,8-tetradecatrienoyl-CoA -> 3(S)-hydroxy-(5Z,8Z)-tetradecadienoyl-CoA in the mitochondria. MAR03285 (EC 4.2.1.17), encoded by HADHA and EHHADH and ECHS1.
- 3(S)-hydroxy-(5Z,8Z)-tetradecadienoyl-CoA + NAD+ -> 3-oxo-cis,cis-5,8-tetradecadienoyl-CoA + H+ + NADH in the mitochondria. MAR03286 (EC 1.1.1.35, 1.1.1.211), encoded by HSD17B10 and HADHA and HADH.
- 3-oxo-cis,cis-5,8-tetradecadienoyl-CoA + CoA -> acetyl-CoA + cis,cis-3,6-dodecadienoyl-CoA in the mitochondria. MAR03287 (EC 2.3.1.16, 1.1.1.211), encoded by HADHA and HADHB and ACAA2.
- acetyl-CoA + Cis-6-Dodecenoyl Coenzyme A -> CoA + 3-Oxo-Cis-8-Tetradecenoyl Coenzyme A in the mitochondria. Acetyl Coenzyme A C-Acyltransferase (reversible) (EC 2.3.1.16), encoded by HADHB.
- H+ + NADH + 3-Oxo-Cis-8-Tetradecenoyl Coenzyme A -> NAD+ + (3S)-3-Hydroxy-Cis-8-Tetradecenoyl Coenzyme A in the mitochondria. 3-Hydroxyacyl Coenzyme A Dehydrogenase (reversible) (EC 1.1.1.35), encoded by EHHADH.
- (3S)-3-Hydroxy-Cis-8-Tetradecenoyl Coenzyme A -> H2O + Trans-2-Cis-8-Tetradecadienoyl Coenzyme A in the mitochondria. Enoyl Coenzyme A Hydratase (reversible) (EC 4.2.1.17), encoded by EHHADH.
- Trans-2-Cis-8-Tetradecadienoyl Coenzyme A -> Trans-3-Cis-8-Tetradecadienoyl Coenzyme A in the mitochondria. Dodecenoyl Coenzyme A Isomerase (EC 5.3.3.8), encoded by ECI1.
- Trans-3-Cis-8-Tetradecadienoyl Coenzyme A -> Trans-2-Cis-8-Tetradecadienoyl Coenzyme A in the mitochondria. Dodecenoyl Coenzyme A Isomerase (reversible) (EC 5.3.3.8), encoded by EHHADH.
- Trans-2-Cis-8-Tetradecadienoyl Coenzyme A -> Trans-3-Cis-8-Tetradecadienoyl Coenzyme A in the mitochondria. Dodecenoyl Coenzyme A Isomerase (EC 5.3.3.8), encoded by ECI2.
- Trans-3-Cis-8-Tetradecadienoyl Coenzyme A -> Trans-2-Cis-8-Tetradecadienoyl Coenzyme A in the mitochondria. Dodecenoyl Coenzyme A Isomerase (reversible) (EC 5.3.3.8), encoded by ECI1.
- H2O + Trans-2-Cis-8-Tetradecadienoyl Coenzyme A -> (3S)-3-Hydroxy-Cis-8-Tetradecenoyl Coenzyme A in the mitochondria. Enoyl Coenzyme A Hydratase (EC 4.2.1.17), encoded by HADHA.
- (3S)-3-Hydroxy-Cis-8-Tetradecenoyl Coenzyme A -> H2O + Trans-2-Cis-8-Tetradecadienoyl Coenzyme A in the mitochondria. Enoyl Coenzyme A Hydratase (reversible) (EC 4.2.1.17), encoded by ECHS1.
- H2O + Trans-2-Cis-8-Tetradecadienoyl Coenzyme A -> (3S)-3-Hydroxy-Cis-8-Tetradecenoyl Coenzyme A in the mitochondria. Enoyl Coenzyme A Hydratase (EC 4.2.1.17), encoded by EHHADH.
- (3S)-3-Hydroxy-Cis-8-Tetradecenoyl Coenzyme A -> H2O + Trans-2-Cis-8-Tetradecadienoyl Coenzyme A in the mitochondria. Enoyl Coenzyme A Hydratase (reversible) (EC 4.2.1.17), encoded by HADHB.
- H2O + Trans-2-Cis-8-Tetradecadienoyl Coenzyme A -> (3S)-3-Hydroxy-Cis-8-Tetradecenoyl Coenzyme A in the mitochondria. Enoyl Coenzyme A Hydratase (EC 4.2.1.17), encoded by ECHS1.
- NAD+ + (3S)-3-Hydroxy-Cis-8-Tetradecenoyl Coenzyme A -> H+ + NADH + 3-Oxo-Cis-8-Tetradecenoyl Coenzyme A in the mitochondria. 3-Hydroxyacyl Coenzyme A Dehydrogenase (EC 1.1.1.35), encoded by HSD17B10.
- H+ + NADH + 3-Oxo-Cis-8-Tetradecenoyl Coenzyme A -> NAD+ + (3S)-3-Hydroxy-Cis-8-Tetradecenoyl Coenzyme A in the mitochondria. 3-Hydroxyacyl Coenzyme A Dehydrogenase (reversible) (EC 1.1.1.35), encoded by HSD17B4.
- NAD+ + (3S)-3-Hydroxy-Cis-8-Tetradecenoyl Coenzyme A -> H+ + NADH + 3-Oxo-Cis-8-Tetradecenoyl Coenzyme A in the mitochondria. 3-Hydroxyacyl Coenzyme A Dehydrogenase (EC 1.1.1.35), encoded by EHHADH.
- H+ + NADH + 3-Oxo-Cis-8-Tetradecenoyl Coenzyme A -> NAD+ + (3S)-3-Hydroxy-Cis-8-Tetradecenoyl Coenzyme A in the mitochondria. 3-Hydroxyacyl Coenzyme A Dehydrogenase (reversible) (EC 1.1.1.35), encoded by HADH.
- NAD+ + (3S)-3-Hydroxy-Cis-8-Tetradecenoyl Coenzyme A -> H+ + NADH + 3-Oxo-Cis-8-Tetradecenoyl Coenzyme A in the mitochondria. 3-Hydroxyacyl Coenzyme A Dehydrogenase (EC 1.1.1.35), encoded by HSD17B4.
- CoA + 3-Oxo-Cis-8-Tetradecenoyl Coenzyme A -> acetyl-CoA + Cis-6-Dodecenoyl Coenzyme A in the mitochondria. Acetyl Coenzyme A C-Acyltransferase (EC 2.3.1.16), encoded by HADHA.
- acetyl-CoA + Cis-6-Dodecenoyl Coenzyme A -> CoA + 3-Oxo-Cis-8-Tetradecenoyl Coenzyme A in the mitochondria. Acetyl Coenzyme A C-Acyltransferase (reversible) (EC 2.3.1.16), encoded by ACAA2.
- CoA + 3-Oxo-Cis-8-Tetradecenoyl Coenzyme A -> acetyl-CoA + Cis-6-Dodecenoyl Coenzyme A in the mitochondria. Acetyl Coenzyme A C-Acyltransferase (EC 2.3.1.16), encoded by HADHB.
- (4Z,7Z,10Z)-hexadecatrienoyl-CoA + acetyl-CoA -> 3-oxo-(6Z,9Z,12Z)-octadecatrienoyl-CoA + CoA in the mitochondria. MAR03455 (EC 2.3.1.16, 1.1.1.211), encoded by HADHA and HADHB and ACAA2.
- 3-oxo-(6Z,9Z,12Z)-octadecatrienoyl-CoA + H+ + NADH -> 3(S)-hydroxy-(6Z,9Z,12Z)-octadecatrienoyl-CoA + NAD+ in the mitochondria. (reversible) (EC 1.1.1.35, 1.1.1.211), encoded by HSD17B10 and HADHA and HADH.
- 3(S)-hydroxy-(6Z,9Z,12Z)-octadecatrienoyl-CoA + NAD+ -> 3-oxo-(6Z,9Z,12Z)-octadecatrienoyl-CoA + H+ + NADH in the mitochondria. MAR03454 (EC 1.1.1.35, 1.1.1.211), encoded by HSD17B10 and HADHA and HADH.
- 3-oxo-(6Z,9Z,12Z)-octadecatrienoyl-CoA + CoA -> (4Z,7Z,10Z)-hexadecatrienoyl-CoA + acetyl-CoA in the mitochondria. (reversible) (EC 2.3.1.16, 1.1.1.211), encoded by HADHA and HADHB and ACAA2.
- (4Z,7Z,10Z)-hexadecatrienoyl-CoA + O2 -> (2E,4Z,7Z,10Z)-hexadecatetraenoyl-CoA + H2O2 in the mitochondria. MAR03456_EXP_1 (EC 1.3.8.7, 1.3.8.8, 1.3.8.9, 1.3.99.-), encoded by ACADVL.
- (2E,4Z,7Z,10Z)-hexadecatetraenoyl-CoA + H+ + NADPH -> (3Z,7Z,10Z)-hexadecatrienoyl-CoA + NADP+ in the mitochondria. MAR03457_EXP_1 (EC 1.3.1.34), encoded by DECR1.
- (3Z,7Z,10Z)-hexadecatrienoyl-CoA + NADP+ -> (2E,4Z,7Z,10Z)-hexadecatetraenoyl-CoA + H+ + NADPH in the mitochondria. (reversible) (EC 1.3.1.34), encoded by DECR1.
- (2E,4Z,7Z,10Z)-hexadecatetraenoyl-CoA + H+ + NADPH -> (3Z,7Z,10Z)-hexadecatrienoyl-CoA + NADP+ in the mitochondria. MAR03457_EXP_2 (EC 1.3.1.34), encoded by DECR2.
- (3Z,7Z,10Z)-hexadecatrienoyl-CoA + NADP+ -> (2E,4Z,7Z,10Z)-hexadecatetraenoyl-CoA + H+ + NADPH in the mitochondria. (reversible) (EC 1.3.1.34), encoded by DECR2.
- (3Z,7Z,10Z)-hexadecatrienoyl-CoA -> trans,cis,cis-2,7,10-hexadecatrienoyl-CoA in the mitochondria. MAR03458_EXP_1 (EC 5.3.3.8), encoded by ECI1.
- H2O + trans,cis,cis-2,7,10-hexadecatrienoyl-CoA -> (3S)-3-hydroxy-cis,cis-palmito-7,10-dienoyl-CoA in the mitochondria. MAR03281 (EC 4.2.1.17), encoded by HADHA and EHHADH and ECHS1.
- (3S)-3-hydroxy-cis,cis-palmito-7,10-dienoyl-CoA + NAD+ -> 3-oxo-cis,cis-7,10-hexadecadienoyl-CoA + H+ + NADH in the mitochondria. MAR03282 (EC 1.1.1.35, 1.1.1.211), encoded by HSD17B10 and HADHA and HADH.
- 3-oxo-cis,cis-7,10-hexadecadienoyl-CoA + CoA -> acetyl-CoA + cis,cis-myristo-5,8-dienoyl-CoA in the mitochondria. MAR03283 (EC 2.3.1.16, 1.1.1.211), encoded by HADHA and HADHB and ACAA2.
- acetyl-CoA + glycine -> CoA + L-2-amino-3-oxobutanoic acid in the mitochondria. Acetyl-CoA:glycine C-acetyltransferase (reversible) (EC 2.3.1.29), encoded by GCAT.